One subsystem of 1018 (emmaatlls/git_repository_emma), a genome-scale metabolic model of an organism or community that the file does not name: 3 reactions and 7 genes.
The model file names no subsystems; reactions are grouped by the subsystem or pathway that their identifiers have in BiGG, VMH, KEGG or MetaCyc, so a group may be only a fragment of its pathway.

1. Aldehyde dehydrogenase (indole-3-acetaldehyde, NAD), EC 1.2.1.3
   H2O + Indole 3 acetaldehyde + Nicotinamide adenine dinucleotide → 2 H+ + Indole 3 acetate + Nicotinamide adenine dinucleotide - reduced  (cytosol)
   Genes: ALHEKM_00187 or ALHEKM_01775 or ALHEKM_04406

2. ODH2E
   2 Oxoadipate + Coenzyme A + Nicotinamide adenine dinucleotide → CO2 + Glutaryl-CoA mitochondria + Nicotinamide adenine dinucleotide - reduced  (cytosol)
   Genes: ALHEKM_04065

3. Tryptophan transaminase, EC 2.6.1.27
   2-Oxoglutarate + L-Tryptophan ⇌ L-Glutamate + Indolepyruvate  (cytosol)
   Genes: ALHEKM_01736 or ALHEKM_02697 or ALHEKM_06748

Genes: ALHEKM_00187, ALHEKM_01775, ALHEKM_04406, ALHEKM_04065, ALHEKM_01736, ALHEKM_02697, ALHEKM_06748

Subsystem: Tryptophan metabolism